Reactions with no subsystem in an organism or community that the file does not name
Subsystem of 32194617_MC_GEM (izzymgm/SBMLfiles_kbase), a genome-scale metabolic model of an organism or community that the file does not name. It holds 34 reactions and 28 genes.

reaction | equation | compartment | EC | gene rule | PMID
NADH peroxidase | Hydrogen peroxide + H+ + NADH => 2 H2O + NAD+ | cytosol | 1.11.1.1 | SK141_RS05860 | - Closed in the default model.
Aldose 1 epimerase | D-Galactose <=> Alpha D galactose | cytosol | - | SK141_RS00310 | -
Galactokinase | Alpha D galactose + ATP => ADP + Alpha-D-Galactose 1-phosphate + H+ | cytosol | - | SK141_RS06995 | -
hexose-1-phosphate uridylyltransferase | Alpha-D-Galactose 1-phosphate + UDPglucose => D-Glucose 1-phosphate + UDPgalactose | cytosol | - | SK141_RS06990 | -
GALUDPAATGALUDCPPs synthase | AATGal-PP-lipid + UDPgalactose => Glc-AATGal-PP-undecaprenol + H+ + UDP | cytosol | - | SK141_RS08990 | -
ribgaludpaatgaludcpp synthase | CDPribitol + Glc-AATGal-PP-undecaprenol => CMP + H+ + (Rib-ol)-P-Glc-AATGal-PP-undecaprenol | cytosol | - | SK141_RS02690 | -
UDPACGALRIBGALUDPAATGAL synthase | (Rib-ol)-P-Glc-AATGal-PP-undecaprenol + UDP-N-acetyl-D-galactosamine => GalNAc-(Rib-ol)-P-Glc-AATGal-PP-undecaprenol + H+ + UDP | cytosol | - | - | -
TA subunitunit synthase | GalNAc-(Rib-ol)-P-Glc-AATGal-PP-undecaprenol + 2 CDPcholine => 2 CMP + teichoic acid single unit | cytosol | - | SK141_RS02700 | -
Lipoteichoic acid synthase | 0.01 diacylglycerol + teichoic acid single unit => 0.01 lipoteichoic acid | cytosol | - | - | -
Biomass reaction | 0.0146091 DATP + 0.0150434 DTTP + 0.0110665 DCTP + 0.0097169 DGTP + 63.0916 ATP + 0.0660151 GTP + 0.088158 UTP + 0.0635423 CTP + 0.0438233 L-Histidine + 0.192398 L-Threonine + 0.181924 L-Aspartate + 0.0814347 L-Phenylalanine + 0.0662417 L-Tyrosine + 0.179747 L-Lysine + 0.0139309 L-Tryptophan + 0.130565 L-Asparagine + 0.438036 Glycine + 0.437543 L-Alanine + 0.12333 L-Proline + 0.0599789 L-Methionine + 0.0599789 L-Isoleucine + 0.233238 L-Leucine + 0.233238 L-Valine + 0.200427 L-Serine + 0.200427 L-Arginine + 0.217654 L-Glutamate + 0.0884497 L-Glutamine + 0.0134633 L-Cysteine + 59.7528 H2O + 0.000230584 Cardiolipin + 0.000191971 Phosphatidylglycerol + 0.000248642 galglc_dag + 4.01223e-05 glc_dag + 0.169658 Peptidoglycan + 0.00017373 lipoteichoic acid + 0.07562 teichoic acid single unit + 0.00933222 NAD+ + 0.00834951 NADP+ + 0.015476 S-Adenosyl-L-methionine + 0.00788967 FAD + 0.025219 Pyridoxal 5'-phosphate + 0.00809666 CoA + 0.0139414 5,6,7,8-Tetrahydrofolate + 0.0134842 5-Methyltetrahydrofolate + 0.0131131 10-Formyltetrahydrofolate + 0.0146388 Thiamine diphosphate + 0.0136065 FMN => 0.359705 Diphosphate + 63 ADP + 63 Phosphate + 63 H+ | cytosol | - | - | -
UDP-galactose:diacylglycerol glucosyltransferase | 0.01 glc_dag + UDPgalactose => 0.01 galglc_dag + H+ + UDP | cytosol | - | SK141_RS05050 | -
Peptidoglycan glycosyltransferase | Undecaprenyl-diphospho-N-acetylmuramoyl-(N-acetylglucosamine)-L-alanyl-D-glutamyl-L-lysyl-D-alanyl-D-alanine => Peptidoglycan + Undecaprenyl diphosphate | cytosol | - | SK141_RS06535 | -
D-glyceraldehyde 3-phosphate:NADP+ oxidoreductase | Glyceraldehyde 3-phosphate + H2O + NADP+ => 3-Phospho-D-glycerate + 2 H+ + NADPH | cytosol | - | SK141_RS04090 | -
Sucrose phosphorylase | Phosphate + Sucrose => D-Fructose + D-Glucose 1-phosphate | cytosol | - | SK141_RS07100 | -
L-lactate oxidase | L-Lactate + O2 => Hydrogen peroxide + Pyruvate | cytosol | - | SK141_RS02105 | -
UDPDEACGALs synthase | UDP-N-acetyl-D-glucosamine => H2O + UDP-4-keto-6-deoxy-D-glucosamine | cytosol | - | SK141_RS08985 | -
UDPAATGAL synthase | L-Glutamate + UDP-4-keto-6-deoxy-D-glucosamine => 2-Oxoglutarate + UDP-2-acetamido-4-amino-2,4,6-trideoxy-alpha-D-galactose | cytosol | - | SK141_RS06930 | -
UDPAATGALUDCPPs synthase | Undecaprenyl phosphate + UDP-2-acetamido-4-amino-2,4,6-trideoxy-alpha-D-galactose => AATGal-PP-lipid + UMP | cytosol | - | SK141_RS06935 | -
ru5p__D synthase | H+ + NADPH + D-Ribulose 5-phosphate => NADP+ + D-Ribitol-5-phosphate | cytosol | - | SK141_RS04770 | -
cdprbtl synthase | CTP + H+ + D-Ribitol-5-phosphate => CDPribitol + Diphosphate | cytosol | - | SK141_RS04775 | -
Trans-2-dodecenoyl-ACP isomerase | Trans-Dodec-2-enoyl-[acyl-carrier protein] => Cis-dodec-5-enoyl-[acyl-carrier protein] (n-C12:1) | cytosol | - | SK141_RS07855 | -
Glycerol-3-phosphate acyltransferase | 0.069 Dodecanoyl-ACP (n-C12:0ACP) + Glycerol 3-phosphate + 0.099 Cis-hexadec-9-enoyl-[acyl-carrier protein] (n-C16:1) + 0.133 Myristoyl-ACP (n-C14:0ACP) + 0.183 Octadecanoyl-ACP (n-C18:0ACP) + 0.111 Cis-octadec-11-enoyl-[acyl-carrier protein] (n-C18:1) + 0.368 Palmitoyl-ACP (n-C16:0ACP) + 0.037 Cis-tetradec-7-enoyl-[acyl-carrier protein] (n-C14:1) => Acyl carrier protein + 0.01 Acyl glycerol 3 phosphate | cytosol | - | SK141_RS00170 and SK141_RS03230 | -
acyl glycerol 3-phosphate acyltransferase | 0.01 Acyl glycerol 3 phosphate + 0.069 Dodecanoyl-ACP (n-C12:0ACP) + 0.099 Cis-hexadec-9-enoyl-[acyl-carrier protein] (n-C16:1) + 0.133 Myristoyl-ACP (n-C14:0ACP) + 0.183 Octadecanoyl-ACP (n-C18:0ACP) + 0.111 Cis-octadec-11-enoyl-[acyl-carrier protein] (n-C18:1) + 0.368 Palmitoyl-ACP (n-C16:0ACP) + 0.037 Cis-tetradec-7-enoyl-[acyl-carrier protein] (n-C14:1) => Acyl carrier protein + 0.01 Phosphatidic acid | cytosol | - | SK141_RS06380 | -
CDPDiacylglycerol synthetase | CTP + H+ + 0.01 Phosphatidic acid => 0.01 CDP diacylglycerol + Diphosphate | cytosol | - | SK141_RS08380 | -
Phosphatidylglycerol synthase | 0.01 CDP diacylglycerol + Glycerol 3-phosphate => CMP + H+ + 0.01 Phosphatidylglycerophosphate | cytosol | - | SK141_RS09430 | -
Phosphatidylglycerol phosphate phosphatase | H2O + 0.01 Phosphatidylglycerophosphate => 0.01 Phosphatidylglycerol + Phosphate | cytosol | - | SK141_RS08225 | -
Cardiolipin Synthase | 0.02 Phosphatidylglycerol => 0.01 Cardiolipin + Glycerol | cytosol | - | SK141_RS08645 | -
Maltose 6 phosphate phosphatase | H2O + Maltose 6'-phosphate => Maltose + Phosphate | cytosol | - | SK141_RS02295 | -
Maltodextrin phosphorylase (maltose) | Maltose + Phosphate => D-Glucose 1-phosphate + D-Glucose | cytosol | - | SK141_RS00540 | -
Maltodextrin phosphorylase (maltotetraose) | Maltotetraose + Phosphate => D-Glucose 1-phosphate + Maltotriose | cytosol | - | SK141_RS00540 | -
Maltodextrin phosphorylase (maltotriose) | Maltotriose + Phosphate => D-Glucose 1-phosphate + Maltose | cytosol | - | SK141_RS00540 | -
UDP-glucose:diacylglycerol glucosyltransferase | 0.01 diacylglycerol + UDPglucose => 0.01 glc_dag + H+ + UDP | cytosol | - | SK141_RS05045 | -
Allulose 6 epimerase | Allulose 6-phosphate <=> D-Fructose 6-phosphate | cytosol | - | - | -
Fe2+:NAD+ oxidoreductase | NAD+ + 2 Fe2+ + H+ <=> NADH + 2 Iron (Fe3+) | cytosol | - | - | -